Selenocompound metabolism - Thermofilum adornatum 1910b
KEGG pathway thb00450
Organism: Thermofilum adornatum 1910b (Prokaryotes > Archaea > Thermoproteota > Thermofilum)
Derived from the reference map by orthology, which does not show that the pathway is active here.
Class: Metabolism > Metabolism of other amino acids

[Reactions]
* L-Selenocysteine => L-Alanine + Hydrogen selenide. L-Selenocysteine + Reduced acceptor <=> Hydrogen selenide + L-Alanine + Acceptor (R03599, EC 4.4.1.16). Catalysed by cysteine desulfurase / selenocysteine lyase: N186_06335.
* Selenohomocysteine => L-Selenomethionine. Selenohomocysteine + 5-Methyltetrahydropteroyltri-L-glutamate <=> L-Selenomethionine + Tetrahydropteroyltri-L-glutamate (R09365, EC 2.1.1.14). Catalysed by 5-methyltetrahydropteroyltriglutamate--homocysteine methyltransferase: N186_00670.
* L-Selenomethionine => Selenomethionyl-tRNA(Met). ATP + L-Selenomethionine + tRNA(Met) <=> AMP + Diphosphate + Selenomethionyl-tRNA(Met) (R04773, EC 6.1.1.10). Catalysed by methionyl-tRNA synthetase: N186_04430.
* Selenite => Hydrogen selenide. Hydrogen selenide + 3 NADP+ + 3 H2O <=> Selenite + 3 NADPH + 5 H+ (R03596, EC 1.8.1.9). Catalysed by thioredoxin reductase (NADPH): N186_01050.
* Methylselenic acid => Methaneselenol. 2 NADPH + 2 H+ + Methylselenic acid <=> 2 NADP+ + 2 H2O + Methaneselenol (R09372, EC 1.8.1.9). Catalysed by thioredoxin reductase (NADPH): N186_01050.
